One subsystem of SRR9206127.asm1 (Gibbons-Lab/2021_microbiome_course_data), a genome-scale metabolic model of an organism or community that the file does not name: 8 reactions and 1 gene.
The model file names no subsystems; reactions are grouped by the subsystem or pathway that their identifiers have in BiGG, VMH, KEGG or MetaCyc, so a group may be only a fragment of its pathway.

1. NADH hydratase
   H2O + NADH -> (R)-NADHX  (cytosol)
   Genes: k141_32_29 (can also be spontaneous)

2. NADHX epimerase
   Adenosine 5'-(3-{5-[(2S)-5-carbamoyl-2-hydroxy-3,4-dihydropyridin-1-yl]-5-deoxy-?-D-ribofuranosyl} dihydrogen diphosphate) <-> (R)-NADHX  (cytosol)

3. NADH hydratase
   H2O + NADH -> Adenosine 5'-(3-{5-[(2S)-5-carbamoyl-2-hydroxy-3,4-dihydropyridin-1-yl]-5-deoxy-?-D-ribofuranosyl} dihydrogen diphosphate)  (cytosol)
   Genes: k141_32_29 (can also be spontaneous)

4. NADHX dehydratase
   ADP + Adenosine 5'-(3-{5-[(2S)-5-carbamoyl-2-hydroxy-3,4-dihydropyridin-1-yl]-5-deoxy-?-D-ribofuranosyl} dihydrogen diphosphate) -> AMP + H+ + NADH + Phosphate  (cytosol)

5. NADPH hydratase
   H2O + NADPH -> (R)-NADPHX  (cytosol)
   Genes: k141_32_29 (can also be spontaneous)

6. NADPHX epimerase
   (R)-NADPHX <-> (S)-NADPHX  (cytosol)

7. NADPHX dehydratase
   ADP + (S)-NADPHX -> AMP + H+ + NADPH + Phosphate  (cytosol)

8. NADPH hydratase
   H2O + NADPH -> (S)-NADPHX  (cytosol)
   Genes: k141_32_29 (can also be spontaneous)

Subsystem: Metabolite Repair